AGORA2 Streptococcus pneumoniae GA58981: Aminosugar metabolism
Organism: Streptococcus pneumoniae GA58981
14 reactions and 18 genes.

1. N-Acetylneuraminate lyase, EC 4.1.3.3
   N-acetylneuraminate → N-acetyl-D-mannosamine + Pyruvate  (cytosol)
   Genes: CN47_RS12040

2. N-Acetyl-D-Mannosamine Kinase, EC 2.7.1.60
   N-acetyl-D-mannosamine + ATP → N-acetyl-D-mannosamine 6-phosphate(2-) + ADP + H+  (cytosol)
   Genes: CN47_RS14290 or CN47_RS12035

3. N-acetylmannosamine 6-phosphate epimerase, EC 5.1.3.9
   N-acetyl-D-mannosamine 6-phosphate(2-) ⇌ N-acetyl-D-glucosamine 6-phosphate(2-)  (cytosol)
   Genes: CN47_RS10530 or CN47_RS12080

4. N-Acetylglucosamine-6-Phosphate Deacetylase, EC 3.5.1.25
   N-acetyl-D-glucosamine 6-phosphate(2-) + H2O → Acetate + D-Glucosamine 6-phosphate  (cytosol)
   Genes: CN47_RS13695

5. Glucosamine-6-Phosphate Deaminase, EC 3.5.99.6
   D-Glucosamine 6-phosphate + H2O → D-Fructose 6-phosphate + Ammonium  (cytosol)
   Genes: CN47_RS10885

6. Glutamine-Fructose-6-Phosphate Transaminase, EC 2.6.1.16
   D-Fructose 6-phosphate + L-glutamine → D-Glucosamine 6-phosphate + L-glutamate  (cytosol)
   Genes: 1131628.3.291.peg

7. Hexosaminidase, EC 3.2.1.52
   N,N-diacetylchitobiose + H2O ⇌ 2 N-acetyl-D-glucosamine  (cytosol)
   Genes: CN47_RS03995

8. CMP Sialic Acid Synthase, EC 2.7.7.43
   N-acetylneuraminate + CTP → CMP-N-acetyl-beta-neuraminate(2-) + Diphosphate  (cytosol)
   Genes: CN47_RS11050

9. UDP-N-Acetylglucosamine Diphosphorylase, EC 2.7.7.23
   N-Acetyl-D-glucosamine 1-phosphate + H+ + UTP → Diphosphate + UDP-N-acetyl-alpha-D-glucosamine(2-)  (cytosol)
   Genes: 1131628.3.1054_5_4.peg

10. UDP-N-acetylglucosamine 2-epimerase, EC 5.1.3.14
   UDP-N-acetyl-alpha-D-glucosamine(2-) ⇌ UDP-N-acetyl-D-mannosamine  (cytosol)

11. beta-1,4-N-acetylmannosaminyltransferase, EC 2.4.1.187
   UDP-N-acetyl-D-mannosamine + Undecaprenyl diphospho N-acetyl-glucosamine ⇌ N-Acetyl-beta-D-mannosaminyl-1,4-N-acetyl-D- glucosaminyldiphosphoundecaprenol + H+ + UDP  (cytosol)

12. UDP-N-Acetylglucosamine 4-Epimerase, EC 5.1.3.7
   UDP-N-acetyl-alpha-D-glucosamine(2-) ⇌ UDP-N-acetyl-D-galactosamine(2-)  (cytosol)
   Genes: CN47_RS12750 or CN47_RS11755 or CN47_RS12930

13. UDP-N-acetylglucosamine 1-carboxyvinyltransferase (EC 2.5.1.7)
   Phosphoenolpyruvate + UDP-N-acetyl-alpha-D-glucosamine(2-) ⇌ phosphate + UDP-N-acetyl-3-O-(1-carboxyvinyl)-D-glucosamine  (cytosol)
   Genes: CN47_RS09205 or CN47_RS13245

14. UDPgalactopyranose mutase, EC 5.4.99.9
   UDP-D-galactose(2-) → UDP-D-galacto-1,4-furanose  (cytosol)
   Genes: CN47_RS16060 or CN47_RS05360